One subsystem of JX_bin_10_pep (JianfengLiu1/Biohydrogen_GEMs_iMeta), a genome-scale metabolic model of an organism or community that the file does not name: 7 reactions and 5 genes.
The model file names no subsystems; reactions are grouped by the subsystem or pathway that their identifiers have in BiGG, VMH, KEGG or MetaCyc, so a group may be only a fragment of its pathway.

1. Glycine Cleavage System, EC 1.4.4.2, 1.8.1.4, 2.1.2.10
   Glycine + Nicotinamide adenine dinucleotide + 5,6,7,8-Tetrahydrofolate => CO2 + 5,10-Methylenetetrahydrofolate + Nicotinamide adenine dinucleotide - reduced + Ammonium  (cytosol)
   Genes: JX_bin_10_GM000111 and JX_bin_10_GM000240

2. Methylenetetrahydrofolate dehydrogenase (NADP), EC 1.5.1.5
   5,10-Methylenetetrahydrofolate + Nicotinamide adenine dinucleotide phosphate <=> 5,10-Methenyltetrahydrofolate + Nicotinamide adenine dinucleotide phosphate - reduced  (cytosol)
   Genes: JX_bin_10_GM000099

3. Methenyltetrahydrofolate cyclohydrolase, EC 1.5.1.15, 3.5.4.9
   H2O + 5,10-Methenyltetrahydrofolate <=> 10-Formyltetrahydrofolate + H+  (cytosol)
   Genes: JX_bin_10_GM000099

4. Tetrahydrofolate aminomethyltransferase, EC 2.1.2.10
   H2O + 5,10-Methenyltetrahydrofolate => 5-Formyltetrahydrofolate + H+  (cytosol)
   Genes: JX_bin_10_GM000888

5. 5 formethyltetrahydrofolate cyclo ligase, EC 6.3.3.2
   5-Formyltetrahydrofolate + ATP => ADP + 5,10-Methenyltetrahydrofolate + Phosphate  (cytosol)
   Genes: JX_bin_10_GM000596

6. 5 10 methylenetetrahydrofolatereductase  NADPH, EC 1.5.1.20
   2 H+ + 5,10-Methylenetetrahydrofolate + Nicotinamide adenine dinucleotide phosphate - reduced => 5-Methyltetrahydrofolate + Nicotinamide adenine dinucleotide phosphate  (cytosol)

7. Dihydrofolate:NAD+ oxidoreductase Folate biosynthesis EC:1.5.1.3
   7,8-Dihydrofolate + Nicotinamide adenine dinucleotide <=> Folate + Nicotinamide adenine dinucleotide - reduced  (cytosol)

Genes: JX_bin_10_GM000596, JX_bin_10_GM000111, JX_bin_10_GM000240, JX_bin_10_GM000099, JX_bin_10_GM000888

Subsystem: Folate Metabolism